One subsystem of blankName (saracardoso/Metabolic_Models), a genome-scale metabolic model of Homo sapiens: 53 reactions and 68 genes.

reaction | equation | compartment | EC | gene rule | PMID
MAR05407 | CO2 + H2O → carbonate | extracellular | 4.2.1.1 | CA12 or CA2 or CA9 or CA14 or CA6 or CA1 or NAE1 or CA3 or CA4 or CA7 or CA5B or CA5A or CA8 or CA13 | 10938543, 11493685, 12713833, 12747791, 14640555, 17259996, 17504134, 17826101, 7011879, 7672338 Closed in the default model.
MAR05409 | carbonate → H+ + HCO3- | extracellular | - | - | - Closed in the default model.
MAR03955 | CO2 + H2O → H+ + HCO3- | cytosol | 4.2.1.1 | CA12 or CA2 or CA9 or CA14 or CA6 or CA1 or NAE1 or CA3 or CA4 or CA7 or CA5B or CA5A or CA8 or CA13 | - Closed in the default model.
MAR08749 | H+ + HCO3- → carbonate | cytosol | - | - | - Closed in the default model.
MAR03984 | 2 H2O2 → 2 H2O + O2 | peroxisome | 1.11.1.6 | CAT or ABTB2 | 12054464, 1657986
MAR04201 | H2O2 + methanol → formaldehyde + 2 H2O | cytosol | 1.11.1.6, 1.11.1.7 | PRDX6 or EPX or CAT or PXDN or PXDNL or LPO | 12054464 Closed in the default model.
MAR04202 | methanol + NAD+ → formaldehyde + H+ + NADH | cytosol | 1.1.1.244 | ADHFE1 or ADH6 or PTGR3 or ADH1A or ADH7 or ADH1B or ADH5 or ADH4 or ADH1C | - Closed in the default model.
MAR05127 | NH4+ → H+ + NH3 | cytosol | - | - | - Closed in the default model.
MAR05128 | NH4+ → H+ + NH3 | extracellular | - | - | - Closed in the default model.
MAR05363 | H2O + triphosphate → H+ + Pi + PPi | cytosol | 3.6.1.25 | - | 11278456
MAR05406 | CO2 + H2O → carbonate | cytosol | 4.2.1.1 | CA12 or CA2 or CA9 or CA14 or CA6 or CA1 or NAE1 or CA3 or CA4 or CA7 or CA5B or CA5A or CA8 or CA13 | 10938543, 11493685, 12713833, 12747791, 14640555, 17259996, 17504134, 17826101, 7011879, 7672338 Closed in the default model.
MAR07794 | H2O + PPi → H+ + 2 Pi | nucleus | - | LHPP or PPA2 or PRUNE1 or PPA1 | -
MAR08617 | H2O + triphosphate → H+ + Pi + PPi | mitochondria | - | - | -
MAR08750 | H+ + HCO3- → carbonate | mitochondria | - | - | - Closed in the default model.
MAR08751 | CO2 + H2O → carbonate | mitochondria | 4.2.1.1 | CA5B or CA5A | - Closed in the default model.
MAR08752 | H2O2 + methanol → formaldehyde + 2 H2O | lysosome | 1.11.1.7, 1.11.1.8, 1.11.2.2 | MPO or TPO or PRDX6 or EPX or LPO | - Closed in the default model.
Thioredoxin (Ubiquinone 10) Reductase (NADPH) | H+ + NADPH + ubiquinone → NADP+ + ubiquinol | cytosol | 1.8.1.9 | TXNRD1 | 12435734, 8577704, 8999974
Thioredoxin (Ubiquinone 10) Reductase (NADH) | H+ + NADH + ubiquinone → NAD+ + ubiquinol | cytosol | 1.8.1.9 | TXNRD1 | 12435734, 8577704, 8999974
Steroyl Coenzyme A, Hydrogen-Donor:Oxygen Oxidoreductase Polyunsaturated Fatty Acid Biosynthesis | 2 ferrocytochrome B5 + 2 H+ + O2 + palmitoyl-CoA → 2 ferricytochrome B5 + 2 H2O + palmitoleoyl-CoA | cytosol | 1.14.19.1 | SCD or SCD5 | 15907797, 17530838, 18286258 Closed in the default model.
Steroyl Coenzyme A, Hydrogen-Donor:Oxygen Oxidoreductase Polyunsaturated Fatty Acid Biosynthesis | 2 ferrocytochrome B5 + 2 H+ + O2 + stearoyl-CoA → 2 ferricytochrome B5 + 2 H2O + oleoyl-CoA | cytosol | 1.14.19.1 | SCD or SCD5 | 15907797, 17530838, 18286258 Closed in the default model.
2-Amino-4-Hydroxy-6- (Erythro-1, 2, 3-Trihydroxypropyl) Dihydropteridine Triphosphate Phosphohydrolase (Alkaline Optimum) | 3 H2O + 6-[(1S,2R)-1,2-dihydroxy-3-triphosphooxypropyl]-7,8-dihydropterin → dihydroneopterin + 2 H+ + 3 Pi | extracellular | 3.1.3.1 | ALPL | 1730777 Closed in the default model.
3, 4-Dihydroxymandelaldehyde:NAD+ Oxidoreductase Tyrosine Metabolism | H2O + NAD+ + 3,4-dihydroxymandelaldehyde → 2 H+ + NADH + 3,4-dihydroxymandelate | mitochondria | 1.2.1.5 | ALDH3B1 or ALDH3A1 or ALDH3B2 or ALDH1A3 | 10424772, 11958479, 3466164 Closed in the default model.
3, 4-Dihydroxymandelaldehyde:NADP+ Oxidoreductase Tyrosine Metabolism | H2O + NADP+ + 3,4-dihydroxymandelaldehyde → 2 H+ + NADPH + 3,4-dihydroxymandelate | mitochondria | 1.2.1.5 | ALDH3B1 or ALDH3A1 or ALDH3B2 or ALDH1A3 | 11790142, 12604221 Closed in the default model.
3-Methoxy-4-Hydroxyphenylacetaldehyde:NAD+ Oxidoreductase Tyrosine Metabolism | H2O + NAD+ + 3-methoxy-4-hydroxyphenylacetaldehyde → 2 H+ + NADH + homovanillate | mitochondria | 1.2.1.5 | ALDH3B1 or ALDH3A1 or ALDH3B2 or ALDH1A3 | 17379813, 18621017 Closed in the default model.
3-Methoxy-4-Hydroxyphenylacetaldehyde:NADP+ Oxidoreductase Tyrosine Metabolism | H2O + NADP+ + 3-methoxy-4-hydroxyphenylacetaldehyde → 2 H+ + NADPH + homovanillate | mitochondria | 1.2.1.5 | ALDH3B1 or ALDH3A1 or ALDH3B2 or ALDH1A3 | 1898068 Closed in the default model.
3-Methoxy-4-Hydroxyphenylglycolaldehyde:NAD+ Oxidoreductase Tyrosine Metabolism | H2O + NAD+ + 3-methoxy-4-hydroxyphenylglycolaldehyde → 2 H+ + NADH + vanillylmandelate | mitochondria | 1.2.1.5 | ALDH3B1 or ALDH3A1 or ALDH3B2 or ALDH1A3 | 17379813, 18621017 Closed in the default model.
3-Methoxy-4-Hydroxyphenylglycolaldehyde:NADP+ Oxidoreductase Tyrosine Metabolism | H2O + NADP+ + 3-methoxy-4-hydroxyphenylglycolaldehyde → 2 H+ + NADPH + vanillylmandelate | mitochondria | 1.2.1.5 | ALDH3B1 or ALDH3A1 or ALDH3B2 or ALDH1A3 | 17379813, 18621017 Closed in the default model.
Uroporphyrinogen I Carboxy-Lyase | 4 H+ + uroporphyrinogen I ⇌ 4 CO2 + coproporphyrinogen I | extracellular | 4.1.1.37 | UROD | 17360334
Sterol O-Acyltransferase | cholesterol + (2E)-hexadecenoyl-CoA → cholesterol-ester-palmn + CoA | endoplasmic reticulum | 2.3.1.26 | SOAT1 or SOAT2 | 2760547, 7822296, 9242919
Glycerol-3-Phosphate 1-O-Acyltransferase | sn-glycerol-3-phosphate + (2E)-hexadecenoyl-CoA → 1-acylglycerol-3P-palmn + CoA | cytosol | 2.3.1.15 | GPAT3 or GPAT4 | 12573444, 17170135, 17389595 Closed in the default model.
D-Galactosyl-N-Acetyl-D-Galactosaminyl- (N-Acetylneuraminyl)-D- Galactosyl-D-Glucosylceramide Galactohydrolase | H2O + GM1 → galactose + GM2 | extracellular | 3.2.1.23 | GLB1 | 12133002, 4475632, 5810070 Closed in the default model.
Acyl-CoA Oxidase | butyryl-CoA + ubiquinone → crotonyl-CoA + ubiquinol | mitochondria | 1.3.3.6 | ACOX3 or ACOX1 | 17603022, 1774065, 3597357, 6240978, 7876265 Closed in the default model.
Long-Chain-Acyl Coenzyme A Dehydrogenase | gamma-linolenoyl-CoA + 4 H+ + 2 malonyl-CoA + 2 NADPH + 2 O2 → 4 CO2 + 2 CoA + dihomo-gamma-linolenoyl-CoA + 2 H2O + 2 NADP+ | endoplasmic reticulum | 2.3.1.86 | - | - Closed in the default model.
Dihydrolipoyl Dehydrogenase | H+ + H2O2 + thiocyanate → H2O + hypothiocyanite | extracellular | 1.8.1.4 | LPO | 11013238, 9665099 Closed in the default model.
RE0936E | H2O + beta-casomorphin → isoleucine + beta-casomorphin (1-6) | extracellular | - | ACE2 | 10969042, 11815627 Closed in the default model.
RE0937E | H2O + neocasomorphin → isoleucine + neocasomorphin (1-5) | extracellular | 3.1.6.2 | ACE2 | 10969042, 11815627 Closed in the default model.
RE0938E | H2O + apelin-13 → phenylalanine + apelin-(1-12) | extracellular | - | ACE2 | 10969042, 11384769, 11815627 Closed in the default model.
Peroxidase | 3 H2O2 + 2 Cyanosulfurous Acid Anion → 6 H+ + 2 H2O + 2 sulfite + 2 Cyanate | extracellular | 1.11.1.7 | LPO | 11013238
2',3'-Cyclic-Nucleotide 3'-Phosphodiesterase | H2O + 2,3-cyclic-UMP ⇌ H+ + 3-UMP | extracellular | 3.1.4.37 | CNP | 12225906
Chymase | 2 H2O + kinetensin → leucine + phenylalanine + kinetensin 1-7 | extracellular | 3.4.21.39 | CMA1 | 1800960 Closed in the default model.
Carboxypeptidase A | H2O + kinetensin → leucine + kinetensin 1-8 | extracellular | 3.4.17.1 | CPA1 or CPA2 or CPA5 or CPA6 | 1800960 Closed in the default model.
Carboxypeptidase A | H2O + neuromedin N → leucine + neuromedin N(1-4) | extracellular | 3.4.17.1 | CPA1 or CPA2 or CPA5 or CPA6 | 1309362 Closed in the default model.
Peptidyl-Dipeptidase A | H2O + N-acetyl-seryl-aspartyl-lysyl-proline → N-acetyl-seryl-aspartate + lysyl-proline | extracellular | 3.4.15.1 | ACE2 or ACE | 11244003 Closed in the default model.
Peroxidase | chloride + H+ + H2O2 ⇌ H2O + hypochlorite | extracellular | 1.11.1.7 | LPO | 10753880
Peroxidase | H+ + nitrite + hypochlorite ⇌ H2O + nitryl-chloride | extracellular | 1.11.1.7 | LPO | 9450756
Beta-Glucuronidase | H2O + gamma-CEHC-glucuronide ⇌ H+ + glucuronate + gamma-carboxyethyl-hydroxychroman | extracellular | 3.2.1.31 | KL | 10191290
Beta-Glucuronidase | H2O + alpha-CEHC-glucuronide → H+ + glucuronate + 3-carboxy-alpha-chromanol | extracellular | 3.2.1.31 | KL | 10191290, 10690708, 11087858, 11818531 Closed in the default model.
P-Cresol Sulfate Formation from P-Cresol | PAPS + P-Cresol → PAP + P-Cresol Sulfate | cytosol | - | SULT1A1 | 19667173, 22306194
Oxaloacetate Decarboxylase | H+ + OAA → CO2 + pyruvate | cytosol | - | - | - Closed in the default model.
Transport of De-Fuc Form of Pa6, Lysosomal | de-Fuc form of PA6 (wo peptide linkage) [cytosol] ⇌ de-Fuc form of PA6 (wo peptide linkage) [lysosome] | several | - | - | -
2-Deoxyuridine 5-Diphosphate:Oxidized-Thioredoxin 2-Oxidoreductase | dADP + H2O + oxidized thioredoxin → ADP + thioredoxin | mitochondria | 1.17.4.1 | (RRM2B and TXN2 and RRM1 and RRM2) or (RRM2B and TXN and RRM1 and RRM2) | 5553404, 5671058
NADPH:Oxidized-Thioredoxin Oxidoreductase | NADP+ + thioredoxin → H+ + NADPH + oxidized thioredoxin | mitochondria | 1.8.1.9 | TXNRD2 or TXNRD1 | 5553404, 5671058
2-Deoxyuridine 5-Diphosphate:Oxidized-Thioredoxin 2-Oxidoreductase | dGDP + H2O + oxidized thioredoxin → GDP + thioredoxin | mitochondria | 1.17.4.1 | (RRM2B and TXN2 and RRM1 and RRM2) or (RRM2B and TXN and RRM1 and RRM2) | 5553404, 5671058

Subsystem: Miscellaneous